Pathway: Nitrogen cycle - Paraburkholderia atlantica CCGE1002
KEGG pathway bge01310
Organism: Paraburkholderia atlantica CCGE1002 (Prokaryotes > Bacteria > Betaproteobacteria > Paraburkholderia)
The steps and any description are KEGG's general ones. This genome's genes are matched to them by orthology.
Class: Pathway map

## Reactions
  Nitrogen => Ammonia. 16 ATP + Nitrogen + 8 Reduced ferredoxin + 8 H+ + 16 H2O <=> 16 Orthophosphate + 16 ADP + 8 Oxidized ferredoxin + 2 Ammonia + Hydrogen (R05185, EC 1.18.6.1). Catalysed by nitrogenase molybdenum-iron protein alpha chain: BC1002_6930; nitrogenase iron protein NifH: BC1002_6929; nitrogenase molybdenum-iron protein beta chain: BC1002_6931.
  Nitrite => Ammonia. Ammonia + 3 NAD+ + 2 H2O <=> Nitrite + 3 NADH + 3 H+ (R00787, EC 1.7.1.15). Catalysed by nitrite reductase (NADH) large subunit: BC1002_1533; nitrite reductase (NADH) small subunit: BC1002_1534.

## Modules complete in this genome
  Nitrogen fixation, nitrogen => ammonia (M00175)
